One subsystem of AGORA2 Enterococcus faecalis B1618, a genome-scale metabolic model of Enterococcus faecalis B1618, version 2.01: 4 reactions and 4 genes.

1. Alanyl Aminopeptidase (Cys-Gly), EC 3.4.11.1, 3.4.11.2, 3.4.11.23, 3.4.13.-, 3.4.13.18
   L-cysteinylglycine + H2O → L-cysteine + Glycine  (cytosol)
   Genes: S9A_RS14765 or S9A_RS08780

2. Gamma-Glutamylcysteine Synthetase, EC 6.3.2.2
   ATP + L-cysteine + L-glutamate → ADP + gamma-L-Glutamyl-L-cysteine + H+ + phosphate  (cytosol)
   Genes: S9A_RS18885

3. Glutathione Synthetase, EC 6.3.2.3
   ATP + gamma-L-Glutamyl-L-cysteine + Glycine → ADP + Reduced glutathione + H+ + phosphate  (cytosol)
   Genes: S9A_RS18885

4. glutathione disulfide reductase, EC 1.8.1.7
   2 Reduced glutathione + NADP+ ⇌ Oxidized glutathione + H+ + NADPH  (cytosol)
   Genes: S9A_RS19695

Genes: S9A_RS14765, S9A_RS08780, S9A_RS18885, S9A_RS19695

Subsystem: Glutathione metabolism